Oxidative Phosphorylation in Enterococcus faecalis
Subsystem of Enterococcus_faecalis (RamanLab/Metabolic-Modelling-of-the-ISS-Microbiome), a genome-scale metabolic model of Enterococcus faecalis. It holds 7 reactions and 6 genes.
The model file names no subsystems; reactions are grouped by the subsystem or pathway that their identifiers have in BiGG, VMH, KEGG or MetaCyc, so a group may be only a fragment of its pathway.

- 2 H+ [cytosol] + H2 [cytosol] + Ubiquinone-8 [cytosol] -> 2 H+ [extracellular space] + Ubiquinol-8 [cytosol]. hydrogenase (ubiquinone-8: 2 protons) (EC 1.18.99.1), encoded by EF2061.
- NADH + H+ + Menaquinone 8 -> NAD + Menaquinol 8 in the cytosol. NADH dehydrogenase (menaquinone-8 & 0 protons) (EC 1.6.5.3), encoded by EF2055 and EF0415.
- L-Lactate + Ubiquinone-8 -> Pyruvate + Ubiquinol-8 in the cytosol. lactate oxidation (EC 1.1.2.3), encoded by EF0255 and EF0641.
- 0.5 O2 [cytosol] + 2.5 H+ [cytosol] + Ubiquinol-8 [cytosol] -> H2O [cytosol] + 2.5 H+ [extracellular space] + Ubiquinone-8 [cytosol]. cytochrome oxidase bo3 (ubiquinol-8: 2.5 protons), encoded by EF2060 and EF2061.
- L-Lactate + Menaquinone 8 -> Pyruvate + Menaquinol 8 in the cytosol. L-Lactate dehydrogenase (menaquinone) (EC 1.1.2.3), encoded by EF0255 and EF0641.
- NADH + H+ + 2-Demethylmenaquinone 8 -> NAD + 2-Demethylmenaquinol 8 in the cytosol. quinone reductase (EC 1.6.5.2, 1.6.5.3), encoded by EF2055 and EF0415.
- 2.8 H+ [extracellular space] + NAD [cytosol] + 2-Demethylmenaquinol 8 [cytosol] -> 2-Demethylmenaquinone 8 [cytosol] + NADH [cytosol] + 3.8 H+ [cytosol]. NADH dehydrogenase (demethylmenaquinone-8 & 2.8 protons) (EC 1.6.5.3), no gene assigned.